One subsystem of E_coli_KTE31_388739.3_gf_def (MGXlab/DNNGIOR), a genome-scale metabolic model of an organism or community that the file does not name: 12 reactions.
The model file names no subsystems; reactions are grouped by the subsystem or pathway that their identifiers have in BiGG, VMH, KEGG or MetaCyc, so a group may be only a fragment of its pathway.

reaction | equation | compartment | EC | gene rule | PMID
LL-2,6-Diaminoheptanedioate 2-epimerase | LL-2,6-Diaminopimelate <-> meso-2,6-Diaminopimelate | cytosol | 5.1.1.7 | - | -
UDP-N-acetylmuramoyl-L-alanyl-D-glutamate:meso-2,6- | UDP-N-acetylmuramoyl-L-alanyl-D-glutamate + ATP + meso-2,6-Diaminopimelate -> UDP-N-acetylmuramoyl-L-alanyl-D-gamma-glutamyl-meso-2-6-diaminopimelate + ADP + Phosphate + H+ | cytosol | 6.3.2.13 | - | -
UDP-N-acetylmuramoyl-L-alanyl-D-glutamyl-meso-2,6- | ATP + Ala-Ala + UDP-N-acetylmuramoyl-L-alanyl-D-gamma-glutamyl-meso-2-6-diaminopimelate -> ADP + Phosphate + H+ + UDP-N-acetylmuramoyl-L-alanyl-D-glutamyl-6-carboxy-L-lysyl-D-alanyl- D-alanine | cytosol | 6.3.2.10, 6.3.2.15 | - | -
meso-2,6-Diaminoheptanedioate carboxy-lyase | H+ + meso-2,6-Diaminopimelate -> CO2 + L-Lysine | cytosol | 4.1.1.20 | - | -
N6-(L-1,3-Dicarboxypropyl)-L-lysine:NAD+ oxidoreductase | Saccharopine + H2O + NAD <-> NADH + 2-Oxoglutarate + L-Lysine + H+ | cytosol | 1.5.1.7 | - | -
L-2-Aminoadipate:2-oxoglutarate aminotransferase | L-2-Aminoadipate + 2-Oxoglutarate <-> 2-Oxoadipate + L-Glutamate | cytosol | 2.6.1.39 | - | -
N-Succinyl-L-2,6-diaminoheptanedioate:2-ocoglytarate | N-Succinyl-L-2,6-diaminopimelate + 2-Oxoglutarate <-> N-Succinyl-L-2-amino-6-oxopimelate + L-Glutamate | cytosol | 2.6.1.17 | - | -
N6-(L-1,3-Dicarboxypropyl)-L-lysine:NADP+ oxidoreductase | Saccharopine + H2O + NADP <-> 2-Aminoadipate 6-semialdehyde + NADPH + L-Glutamate + H+ | cytosol | 1.5.1.10 | - | -
rxn03012 | L-2-Amino-6-oxopimelate -> H2O + H+ + tetrahydrodipicolinate | cytosol | 3.5.99.- | - | -
2,3,4,5-Tetrahydrodipicolinate:NADP+ oxidoreductase | tetrahydrodipicolinate + NADP <-> NADPH + H+ + Dihydrodipicolinate | cytosol | 1.3.1.26 | - | -
2,3,4,5-tetrahydrodipicolinate:NADP+ 4-oxidoreductase | H2O + NADP + tetrahydrodipicolinate <-> NADPH + H+ + (2S,4S)-4-Hydroxy-2,3,4,5-tetrahydrodipicolinate | cytosol | - | - | -
L-aspartate-4-semialdehyde hydro-lyase [adding pyruvate and cyclizing; (2S,4S)-4-hydroxy-2,3,4,5-tetrahydrodipicolinate-forming] | Pyruvate + L-Aspartate4-semialdehyde <-> (2S,4S)-4-Hydroxy-2,3,4,5-tetrahydrodipicolinate + H2O + H+ | cytosol | 4.3.3.7 | - | -

Subsystem: Lysine biosynthesis